Pyrimidine metabolism in Clostridia bacterium UC5.1-1D10
Subsystem of 1697787.0 (lanl/friendlyNets), a genome-scale metabolic model of Clostridia bacterium UC5.1-1D10. It holds 49 reactions and 33 genes.
The model file names no subsystems; reactions are grouped by the subsystem or pathway that their identifiers have in BiGG, VMH, KEGG or MetaCyc, so a group may be only a fragment of its pathway.

1. ATP:CMP phosphotransferase (rxn00364_c0), EC 2.7.4.14, 2.7.4.25
   ATP + CMP + H+ <=> ADP + CDP  (cytosol)
   Genes: MCX7921784.1

2. ATP:CDP phosphotransferase (rxn00409_c0), EC 2.7.4.6
   ATP + CDP <=> ADP + CTP  (cytosol)
   Genes: MCX7921787.1

3. CTP diphosphohydrolase (diphosphate-forming) (rxn00367_c0), EC 3.6.1.-, 3.6.1.65, 3.6.1.8
   H2O + CTP => PPi + CMP + 2 H+  (cytosol)
   Genes: MCX7922227.1

4. 2'-Deoxyuridine 5'-triphosphate:oxydized-thioredoxin 2'-oxidoreductase (rxn05235_c0), EC 1.17.4.2
   CTP + trdrd => H2O + dCTP + trdox  (cytosol)

5. ATP:dCDP phosphotransferase (rxn01673_c0), EC 2.7.4.6
   dCDP + ATP <=> dCTP + ADP  (cytosol)
   Genes: MCX7921787.1

6. dCTP:cytidine 5'-phosphotransferase (rxn01705_c0), EC 2.7.1.48
   Cytidine + dCTP <=> CMP + H+ + dCDP  (cytosol)
   Genes: MCX7921645.1

7. ATP:dCMP phosphotransferase (rxn01219_c0), EC 2.7.4.14, 2.7.4.25
   dCMP + ATP + H+ <=> ADP + dCDP  (cytosol)
   Genes: MCX7921784.1

8. dCTP:uridine 5'-phosphotransferase (rxn01674_c0), EC 2.7.1.48
   Uridine + dCTP <=> H+ + UMP + dCDP  (cytosol)
   Genes: MCX7921645.1

9. dATP:uridine 5'-phosphotransferase (rxn01129_c0), EC 2.7.1.48
   dATP + Uridine <=> dADP + H+ + UMP  (cytosol)
   Genes: MCX7921645.1

10. Uridine 5'-monophosphate phosphohydrolase (rxn00708_c0), EC 3.1.3.5
   H2O + UMP => Phosphate + Uridine  (cytosol)
   Genes: MCX7922498.1 or MCX7920777.1 or MCX7920487.1

11. dTTP:uridine 5'-phosphotransferase (rxn01516_c0), EC 2.7.1.48
   Uridine + TTP => H+ + UMP + dTDP  (cytosol)
   Genes: MCX7921645.1

12. dGTP:uridine 5'-phosphotransferase (rxn01370_c0), EC 2.7.1.48
   dGTP + Uridine <=> H+ + UMP + dGDP  (cytosol)
   Genes: MCX7921645.1

13. ATP:UMP phosphotransferase (rxn00119_c0), EC 2.7.4.14, 2.7.4.22, 2.7.4.4
   ATP + H+ + UMP <=> ADP + UDP  (cytosol)
   Genes: MCX7923906.1

14. dUTP:uridine 5'-phosphotransferase (rxn01679_c0), EC 2.7.1.48
   Uridine + dUTP <=> H+ + UMP + dUDP  (cytosol)
   Genes: MCX7921645.1

15. dUTP:cytidine 5'-phosphotransferase (rxn01706_c0), EC 2.7.1.48
   dUTP + Cytidine <=> dUDP + CMP + H+  (cytosol)
   Genes: MCX7921645.1

16. ATP:dUDP phosphotransferase (rxn01678_c0), EC 2.7.4.6
   ATP + dUDP <=> ADP + dUTP  (cytosol)
   Genes: MCX7921787.1

17. dUTP nucleotidohydrolase (rxn01519_c0), EC 3.6.1.19, 3.6.1.23
   H2O + dUTP => PPi + 2 H+ + dUMP  (cytosol)
   Genes: MCX7923740.1

18. ATP:dUMP phosphotransferase (rxn01517_c0), EC 2.7.4.4, 2.7.4.9
   ATP + H+ + dUMP <=> ADP + dUDP  (cytosol)
   Genes: MCX7922503.1 or MCX7920779.1 or MCX7920778.1 or MCX7923788.1

19. 2'-Deoxyuridine 5'-monophosphate phosphohydrolase (rxn01521_c0), EC 3.1.3.5
   H2O + dUMP => Phosphate + Deoxyuridine  (cytosol)
   Genes: MCX7922498.1 or MCX7920777.1 or MCX7920487.1

20. deoxyuridine:orthophosphate 2-deoxy-D-ribosyltransferase (rxn01799_c0), EC 2.4.2.1, 2.4.2.23, 2.4.2.3
   Phosphate + Deoxyuridine <=> Uracil + deoxyribose-1-phosphate  (cytosol)
   Genes: MCX7923198.1 or MCX7923310.1

21. UMP:diphosphate phospho-alpha-D-ribosyltransferase (rxn00711_c0), EC 2.4.2.9
   Uracil + PRPP => PPi + H+ + UMP  (cytosol)
   Genes: MCX7922950.1 and MCX7921034.1

22. Uridine:phosphate alpha-D-ribosyltransferase (rxn01366_c0), EC 2.4.2.2, 2.4.2.3
   Phosphate + Uridine <=> Uracil + Ribose 1-phosphate  (cytosol)
   Genes: MCX7923310.1

23. Cytidine:orthophosphate alpha-D-ribosyltransferase (rxn01648_c0), EC 2.4.2.2
   Phosphate + Cytidine <=> Cytosine + Ribose 1-phosphate  (cytosol)
   Genes: MCX7923310.1

24. thymidine:phosphate deoxy-alpha-D-ribosyltransferase (rxn01146_c0), EC 2.4.2.2, 2.4.2.4
   Thymidine + Phosphate <=> Thymine + deoxyribose-1-phosphate  (cytosol)
   Genes: MCX7923310.1

25. ATP:deoxyuridine 5'-phosphotransferase (rxn01518_c0), EC 2.7.1.21
   ATP + Deoxyuridine => ADP + H+ + dUMP  (cytosol)

26. 5,10-Methylenetetrahydrofolate:dUMP C-methyltransferase (rxn01520_c0), EC 2.1.1.45
   5-10-Methylenetetrahydrofolate + dUMP => dTMP + Dihydrofolate  (cytosol)
   Genes: MCX7922506.1

27. Thymidylate 5'-phosphohydrolase (rxn01145_c0), EC 3.1.3.35, 3.1.3.5
   dTMP + H2O => Phosphate + Thymidine  (cytosol)
   Genes: MCX7922498.1 or MCX7920777.1 or MCX7920487.1

28. ATP:dTMP phosphotransferase (rxn01513_c0), EC 2.7.4.12, 2.7.4.13, 2.7.4.9
   ATP + H+ + dTMP <=> ADP + dTDP  (cytosol)
   Genes: MCX7922503.1 or MCX7920779.1 or MCX7920778.1 or MCX7923788.1

29. ATP:dTDP phosphotransferase (rxn01512_c0), EC 2.7.4.6
   ATP + dTDP <=> ADP + TTP  (cytosol)
   Genes: MCX7921787.1

30. dTTP:cytidine 5'-phosphotransferase (rxn01515_c0), EC 2.7.1.48
   TTP + Cytidine => CMP + H+ + dTDP  (cytosol)
   Genes: MCX7921645.1

31. dGTP:cytidine 5'-phosphotransferase (rxn01510_c0), EC 2.7.1.48
   dGTP + Cytidine <=> CMP + H+ + dGDP  (cytosol)
   Genes: MCX7921645.1

32. UTP:uridine 5'-phosphotransferase (rxn00712_c0), EC 2.7.1.48
   UTP + Uridine => UDP + H+ + UMP  (cytosol)
   Genes: MCX7921645.1

33. dATP:cytidine 5'-phosphotransferase (rxn01128_c0), EC 2.7.1.48
   dATP + Cytidine <=> CMP + H+ + dADP  (cytosol)
   Genes: MCX7921645.1

34. NADPH:oxidized-thioredoxin oxidoreductase (rxn05289_c0), EC 1.6.4.5, 1.8.1.9
   NADPH + H+ + trdox <=> NADP + trdrd  (cytosol)
   Genes: MCX7921142.1 or MCX7921141.1

35. ATP:2'-deoxy-5-hydroxymethylcytidine-5'-diphosphate phosphotransferase (rxn00107_c0), EC 2.7.4.6
   2'-Deoxy-5-hydroxymethylcytidine-5'-diphosphate + ATP => 2'-Deoxy-5-hydroxymethylcytidine-5'-triphosphate + ADP  (cytosol)
   Genes: MCX7921787.1

36. 2'-Deoxycytidine 5'-monophosphate phosphohydrolase (rxn01218_c0), EC 3.1.3.-, 3.1.3.5
   H2O + dCMP => Deoxycytidine + Phosphate  (cytosol)
   Genes: MCX7922498.1 or MCX7920777.1 or MCX7920487.1

37. Deoxycytidine aminohydrolase (rxn01800_c0), EC 3.5.4.14, 3.5.4.5
   H2O + H+ + Deoxycytidine => Deoxyuridine + NH3  (cytosol)
   Genes: MCX7923512.1

38. orotidine-5'-phosphate carboxy-lyase (UMP-forming) (rxn00710_c0), EC 4.1.1.23
   Orotidylic acid + H+ => UMP + CO2  (cytosol)
   Genes: MCX7922947.1

39. dCMP aminohydrolase (rxn01217_c0), EC 3.5.4.12
   H2O + H+ + dCMP => dUMP + NH3  (cytosol)
   Genes: MCX7921033.1

40. (S)-Dihydroorotate amidohydrolase (rxn01465_c0), EC 3.5.2.3
   S-Dihydroorotate + H2O <=> N-Carbamoyl-L-aspartate + H+  (cytosol)
   Genes: MCX7922948.1

41. Cytidine-5'-monophosphate phosphohydrolase (rxn00363_c0), EC 3.1.3.5, 3.1.3.91
   H2O + CMP => Phosphate + Cytidine  (cytosol)
   Genes: MCX7922498.1 or MCX7920777.1 or MCX7920487.1

42. Cytidine aminohydrolase (rxn01368_c0), EC 3.5.4.5
   H2O + H+ + Cytidine => NH3 + Uridine  (cytosol)
   Genes: MCX7923512.1

43. hydrogen-carbonate:L-glutamine amido-ligase (ADP-forming, carbamate-phosphorylating) (rxn00414_c0), EC 6.3.5.5
   H2O + 2 ATP + L-Glutamine + H2CO3 => 2 ADP + Phosphate + L-Glutamate + 2 H+ + Carbamoylphosphate  (cytosol)
   Genes: (MCX7922945.1 or MCX7923121.1 or MCX7921012.1) and (MCX7923122.1 or MCX7922946.1)

44. Carbamoyl-phosphate:L-aspartate carbamoyltransferase (rxn01018_c0), EC 2.1.3.2
   L-Aspartate + Carbamoylphosphate => Phosphate + H+ + N-Carbamoyl-L-aspartate  (cytosol)
   Genes: MCX7922949.1

45. (S)-dihydroorotate:NAD+ oxidoreductase (rxn01361_c0), EC 1.3.1.14, 1.3.3.2
   NAD + S-Dihydroorotate <=> Orotate + NADH + H+  (cytosol)
   Genes: MCX7922944.1 or MCX7922943.1

46. ATP:UDP phosphotransferase (rxn00117_c0), EC 2.7.4.6
   ATP + UDP <=> ADP + UTP  (cytosol)
   Genes: MCX7921787.1

47. Uridine triphosphate pyrophosphohydrolase (rxn00463_c0), EC 3.6.1.19, 3.6.1.8
   H2O + UTP => PPi + 2 H+ + UMP  (cytosol)
   Genes: MCX7922227.1

48. UTP:L-glutamine amido-ligase (ADP-forming) (rxn00412_c0), EC 6.3.4.2
   H2O + ATP + L-Glutamine + UTP => ADP + Phosphate + L-Glutamate + CTP + 2 H+  (cytosol)
   Genes: MCX7921159.1

49. UTP:ammonia ligase(ADP-forming) (rxn00410_c0), EC 6.3.4.2
   ATP + NH3 + UTP => ADP + Phosphate + CTP + 2 H+  (cytosol)
   Genes: MCX7921159.1

Genes: MCX7921784.1, MCX7921787.1, MCX7921645.1, MCX7922498.1, MCX7920777.1, MCX7920487.1, MCX7922947.1, MCX7921033.1, MCX7922948.1, MCX7922227.1, MCX7923310.1, MCX7922950.1, MCX7921034.1, MCX7921159.1, MCX7922949.1, MCX7922945.1, MCX7923121.1, MCX7921012.1, MCX7923122.1, MCX7922946.1, MCX7922944.1, MCX7922943.1, MCX7922503.1, MCX7920779.1, MCX7920778.1, MCX7923788.1, MCX7923512.1, MCX7923906.1, MCX7923198.1, MCX7923740.1, MCX7921142.1, MCX7921141.1, MCX7922506.1